One subsystem of Path2Models BMID000000140242, a genome-scale metabolic model of Treponema primitia (strain ATCC BAA-887 / DSM 12427 / ZAS-2): 2 reactions and 1 gene.
The model assigns no subsystems; reactions are grouped by the KEGG pathway of their KEGG reaction, so a group may be only a fragment of its pathway. Arrows are two-way because the pipeline did not curate directions.

1. 4-fluoromuconolactone lactonohydrolase, EC 3.1.1.45
   H2O + 4-Fluoromuconolactone ⇌ 2 H(+) + maleylacetate + fluoride  (intracellular)
   Genes: TREPR_2877
   KEGG R08121

2. 5-fluoromuconolactone lactonohydrolase, EC 3.1.1.45
   H2O + 5-Fluoromuconolactone ⇌ 2 H(+) + maleylacetate + fluoride  (intracellular)
   Genes: TREPR_2877
   KEGG R08120

Subsystem: Fluorobenzoate degradation